De Novo Triacylglycerol Biosynthesis TG(10:0/a-17:0/21:0) (PW141288)

Organism: Mus musculus
Category: Metabolic
Propagated by homology from PW032888

Summary
A triglyceride (TG, triacylglycerol, TAG, or triacylglyceride) is an ester derived from glycerol and three fatty acids. Triglycerides are the main constituents of body fat in humans and other animals, as well as vegetable fat. They are also present in the blood to enable the bidirectional transference of adipose fat and blood glucose from the liver, and are a major component of human skin oils. (Wikipedia) De novo biosynthesis of triglycerides is also known as the phosphatidic acid pathway, and it is mainly associated with the liver and adipose tissue. All membrane-localized enzymes are coloured dark green in the image. First, dihydroxyacetone phosphate (or glycerone phosphate) from glycolysis is used by the cytosolic enzyme glycerol-3-phosphate dehydrogenase [NAD(+)] to synthesize sn-glycerol 3-phosphate. Second, the mitochondrial outer membrane enzyme glycerol-3-phosphate acyltransferase esterifies an acyl-group to the sn-1 position of sn-glycerol 3-phosphate to form 1-acyl-sn-glycerol 3-phosphate (lysophosphatidic acid or LPA). The next three steps are localized to the endoplasmic reticulum membrane. The enzyme 1-acyl-sn-glycerol-3-phosphate acyltransferase converts LPA into phosphatidic acid (1,2-diacyl-sn-glycerol 3-phosphate) by esterifying an acyl-group to the sn-2 position of the glycerol backbone. Next, magnesium-dependent phosphatidate phosphatase catalyzes the conversion of phosphatidic acid into diacylglycerol. Last, the enzyme diacylglycerol O-acyltransferase synthesizes triacylglycerol from diacylglycerol and a fatty acyl-CoA.

Reactions among these elements
1. Dihydroxyacetone phosphate + NADH => Glycerol 3-phosphate + NAD; enzyme: Glycerol-3-phosphate dehydrogenase [NAD(+)], cytoplasmic (Gpd1)
2. Decanoyl-CoA + Glycerol 3-phosphate => Coenzyme A + LysoPA(10:0/0:0); enzyme: Glycerol-3-phosphate acyltransferase (Gpam), glycerol-3-phosphate acyltransferase
3. LysoPA(10:0/0:0) + Anteisoheptadecanoyl-CoA => Coenzyme A + PA(10:0/a-17:0); enzyme: 1-Acyl-sn-glycerol-3-phosphate acyltransferase (Agpat2)
4. PA(10:0/a-17:0) + Water => DG(10:0/a-17:0/0:0) + Phosphate; enzyme: Phosphatidate phosphatase (Lpin1)
5. DG(10:0/a-17:0/0:0) + Heneicosanoyl-CoA => TG(10:0/a-17:0/21:0) + Coenzyme A; enzyme: Diacylglycerol O-acyltransferase

Proteins
Glycerol-3-phosphate dehydrogenase [NAD(+)], cytoplasmic (Gpd1, P13707); Glycerol-3-phosphate dehydrogenase [NAD(+)], cytoplasmic (Gpd1, Q5DTS5); Glycerol-3-phosphate acyltransferase; 1-acyl-sn-glycerol-3-phosphate acyltransferase

Genes in the diagram
Gpam, Agpat1, Lpin1, Dgat1

Metabolites
Anteisoheptadecanoyl-CoA; Coenzyme A; Decanoyl-CoA; DG(10:0/a-17:0/0:0); Dihydroxyacetone phosphate; Glycerol 3-phosphate; Heneicosanoyl-CoA; Hydrogen Ion; LysoPA(10:0/0:0); NAD; NADH; PA(10:0/a-17:0); Phosphate; TG(10:0/a-17:0/21:0); Water